filtered-Reactions.tbl (DriesClose/Validation-PaRMMoSaHN): 2'-deoxy-alpha-D-ribose 1-phosphate degradation
Organism: an organism or community that the file does not name
4 reactions and 5 genes.

1. D-Ribose 1,5-phosphomutase (rxn00778_c0), EC 5.4.2.7, 2.7.5.6
   Ribose 1-phosphate <=> ribose-5-phosphate  (cytosol)
   Genes: EGBHEG_16090 or EGBHEG_18405
   MetaNetX MNXR106810

2. 2-Deoxy-D-ribose 1-phosphate 1,5-phosphomutase (rxn01986_c0), EC 5.4.2.7, 2.7.5.6
   deoxyribose-1-phosphate <=> deoxyribose-5-phosphate  (cytosol)
   Genes: EGBHEG_16090
   KEGG R02749; MetaNetX MNXR103116

3. 2-deoxy-D-ribose-5-phosphate acetaldehyde-lyase (D-glyceraldehyde-3-phosphate-forming) (rxn00784_c0), EC 4.1.2.4
   deoxyribose-5-phosphate <=> Acetaldehyde + Glyceraldehyde3-phosphate  (cytosol)
   Genes: EGBHEG_10695 or EGBHEG_16125 or EGBHEG_16220
   KEGG R01066; MetaNetX MNXR97787

4. D-Ribose 1,5-phosphomutase (rxn15115_c0), EC 5.4.2.7, 2.7.5.6
   Ribose 1-phosphate <=> alpha-D-Ribose 5-phosphate  (cytosol)
   Genes: EGBHEG_16090 or EGBHEG_18405

Genes: EGBHEG_16090, EGBHEG_18405, EGBHEG_10695, EGBHEG_16125, EGBHEG_16220